One subsystem of all_models_refined (auz107/DS_Lab), a genome-scale metabolic model of Cryptosporidium hominis: 3 reactions.
The model file names no subsystems; reactions are grouped by the subsystem or pathway that their identifiers have in BiGG, VMH, KEGG or MetaCyc, so a group may be only a fragment of its pathway.

1. Alanine racemase, EC 5.1.1.1
   ala-L <-> ala-D  (cytosol)

2. Asparagine synthase (glutamine-hydrolysing), EC 6.3.5.4
   H2O + ATP C10H12N5O13P3 + asp-L + gln-L -> H+ + AMP C10H12N5O7P + Diphosphate + asn-L + glu-L  (cytosol)

3. Asparagine synthetase, EC 6.3.1.1, 6.3.5.4
   Ammonium + ATP C10H12N5O13P3 + asp-L -> H+ + AMP C10H12N5O7P + Diphosphate + asn-L  (cytosol)

Subsystem: Alanine and Aspartate Metabolism